EMBL GEMs Kocuria rhizophila DC2201 DC2201 NBRC 103217: Pentose phosphate pathway
Organism: Kocuria rhizophila DC2201 DC2201 NBRC 103217
10 reactions and 8 genes.
The model file names no subsystems; reactions are grouped by the subsystem or pathway that their identifiers have in BiGG, VMH, KEGG or MetaCyc, so a group may be only a fragment of its pathway.

1. Glucose 6-phosphate dehydrogenase (G6PDH2r), EC 1.1.1.49
   D-Glucose 6-phosphate + NADP+ <=> 6-phospho-D-glucono-1,5-lactone + H+ + NADPH  (cytosol)
   Genes: WP_041297457.1 or WP_050738046.1

2. 6-phosphogluconolactonase (PGL), EC 3.1.1.31
   6-phospho-D-glucono-1,5-lactone + H2O => 6-Phospho-D-gluconate + H+  (cytosol)
   Genes: WP_012398282.1

3. Phosphogluconate dehydrogenase (GND), EC 1.1.1.44
   6-Phospho-D-gluconate + NADP+ => CO2 + NADPH + D-Ribulose 5-phosphate  (cytosol)
   Genes: WP_012398534.1

4. Ribulose 5-phosphate 3-epimerase (RPE), EC 5.1.3.1
   D-Ribulose 5-phosphate <=> D-Xylulose 5-phosphate  (cytosol)
   Genes: WP_012398235.1

5. Transketolase (TKT1), EC 2.2.1.1
   Alpha-D-Ribose 5-phosphate + D-Xylulose 5-phosphate <=> Glyceraldehyde 3-phosphate + Sedoheptulose 7-phosphate  (cytosol)
   Genes: WP_012398287.1

6. Transaldolase (TALA), EC 2.2.1.2
   Glyceraldehyde 3-phosphate + Sedoheptulose 7-phosphate <=> D-Erythrose 4-phosphate + D-Fructose 6-phosphate  (cytosol)
   Genes: WP_012398286.1

7. Transketolase (TKT2), EC 2.2.1.1
   D-Erythrose 4-phosphate + D-Xylulose 5-phosphate <=> D-Fructose 6-phosphate + Glyceraldehyde 3-phosphate  (cytosol)
   Genes: WP_012398287.1

8. Ribose-5-phosphate isomerase (RPI), EC 5.3.1.6
   Alpha-D-Ribose 5-phosphate <=> D-Ribulose 5-phosphate  (cytosol)
   Genes: WP_012398173.1

9. Glucose 6 phosphate isomerase (G6PI), EC 5.3.1.9
   D-Glucose 6-phosphate <=> Beta D glucose 6 phosphate  (cytosol)

10. Beta-D-Glucose-6-phosphate NADP+ 1-oxoreductase (G6PBDH), EC 1.1.1.49
   NADP+ + Beta D glucose 6 phosphate => 6-phospho-D-glucono-1,5-lactone + H+ + NADPH  (cytosol)
   Genes: WP_041297457.1